(iAF692.split)-(conset1)-(minset1)-(8.0) (SystemsBioinformatics/cbmpy): Glycolysis / Gluconeogenesis
Organism: an organism or community that the file does not name
17 reactions and 28 genes.
The model file names no subsystems; reactions are grouped by the subsystem or pathway that their identifiers have in BiGG, VMH, KEGG or MetaCyc, so a group may be only a fragment of its pathway.

1. Glycogen phosphorylase (GLCP)
   Glycogen + Phosphate => D-Glucose 1-phosphate  (cytosol)
   Genes: Mbar_A3640 or Mbar_A1369 or Mbar_A3653 or Mbar_A2997

2. Enolase (ENO), EC 4.2.1.11
   D-Glycerate 2-phosphate <=> H2O + Phosphoenolpyruvate  (cytosol)
   Genes: Mbar_A2850

3. Pyruvate kinase (PYK), EC 2.7.1.40
   ADP + H+ + Phosphoenolpyruvate => ATP + Pyruvate  (cytosol)
   Genes: Mbar_A0175

4. L-lactate dehydrogenase (LDH_L), EC 1.1.1.27
   L-Lactate + Nicotinamide adenine dinucleotide <=> H+ + Nicotinamide adenine dinucleotide - reduced + Pyruvate  (cytosol)

5. Phosphoenolpyruvate synthase (PPS), EC 2.7.9.2
   ATP + H2O + Pyruvate => AMP + 2 H+ + Phosphoenolpyruvate + Phosphate  (cytosol)
   Genes: Mbar_A3094 or Mbar_A2223 or Mbar_A3264

6. Phosphoglycerate mutase (PGM), EC 5.4.2.1, 5.4.2.11, 5.4.2.12
   D-Glycerate 2-phosphate <=> 3-Phospho-D-glycerate  (cytosol)
   Genes: Mbar_A1223 or Mbar_A3283 or Mbar_A2222

7. Phosphoglycerate kinase (PGK), EC 2.7.2.3
   3-Phospho-D-glycerate + ATP <=> 3-Phospho-D-glyceroyl phosphate + ADP  (cytosol)
   Genes: Mbar_A1808 or Mbar_A3562

8. Glyceraldehyde-3-phosphate dehydrogenase (GAPD), EC 1.2.1.12, 1.2.1.59
   Glyceraldehyde 3-phosphate + Nicotinamide adenine dinucleotide + Phosphate <=> 3-Phospho-D-glyceroyl phosphate + H+ + Nicotinamide adenine dinucleotide - reduced  (cytosol)
   Genes: Mbar_A3564 or Mbar_A2189

9. Acylphosphatase (ACYP), EC 3.6.1.7
   3-Phospho-D-glyceroyl phosphate + H2O => 3-Phospho-D-glycerate + H+ + Phosphate  (cytosol)
   Genes: Mbar_A3282

10. Alcohol dehydrogenase (ethanol, NADP) (ALCD2y), EC 1.1.1.1, 1.1.1.184, 1.1.1.2
   Ethanol + Nicotinamide adenine dinucleotide phosphate <=> Acetaldehyde + H+ + Nicotinamide adenine dinucleotide phosphate - reduced  (cytosol)
   Genes: Mbar_A0784 or Mbar_A2344 or Mbar_A0771

11. Diphosphoglycerate phosphatase (DPGase)
   2 3 Disphospho D glycerate + H2O => 3-Phospho-D-glycerate + Phosphate  (cytosol)

12. GK adp (GK_adp), EC 2.7.1.147
   ADP + D-Glucose => AMP + D-Glucose 6-phosphate + H+  (cytosol)
   Genes: Mbar_A2005

13. Glucose-6-phosphate isomerase (PGI), EC 5.3.1.9
   D-Glucose 6-phosphate <=> D-Fructose 6-phosphate  (cytosol)
   Genes: Mbar_A1750

14. PFK adp (PFK_adp), EC 2.7.1.146
   ADP + D-Fructose 6-phosphate => AMP + D-Fructose 1,6-bisphosphate + H+  (cytosol)
   Genes: Mbar_A2004

15. Fructose-bisphosphatase (FBP), EC 3.1.3.11
   D-Fructose 1,6-bisphosphate + H2O => D-Fructose 6-phosphate + Phosphate  (cytosol)
   Genes: Mbar_A1836

16. Fructose-bisphosphate aldolase (FBA), EC 4.1.2.13
   D-Fructose 1,6-bisphosphate <=> Dihydroxyacetone phosphate + Glyceraldehyde 3-phosphate  (cytosol)
   Genes: Mbar_A0753 or Mbar_A2224 or Mbar_A0176

17. Triose-phosphate isomerase (TPI), EC 5.3.1.1
   Dihydroxyacetone phosphate <=> Glyceraldehyde 3-phosphate  (cytosol)
   Genes: Mbar_A0934